One subsystem of AGORA2 Cutibacterium acnes HL087PA3, a genome-scale metabolic model of Cutibacterium acnes HL087PA3, version 2.01: 22 reactions and 29 genes.

- D-Arabinose <=> D-ribulose in the cytosol. arabinose isomerase (EC 5.3.1.3), no gene assigned.
- ATP + D-ribulose => ADP + H+ + D-ribulose 5-phosphate(2-) in the cytosol. D-Ribulokinase (EC 2.7.1.47), no gene assigned.
- D-ribulose 5-phosphate(2-) <=> D-xylulose 5-phosphate(2-) in the cytosol. Ribulose 5-Phosphate 3-Epimerase (EC 5.1.3.1), encoded by HMPREF9581_RS03040 or WP_002516775.1. KEGG R01529; MetaNetX MNXR104083.
- H+ + Thiamine diphosphate + D-xylulose 5-phosphate(2-) <=> alpha,beta-Dihydroxyethyl-ThDP + Glyceraldehyde 3-phosphate in the cytosol. D-xylulose-5-phosphate:thiamin diphosphate glycolaldehydetransferase, encoded by WP_002530643.1.
- 2-deoxy-D-ribose 5-phosphate(2-) <=> Acetaldehyde + Glyceraldehyde 3-phosphate in the cytosol. 2-Deoxy-D-ribose-5-phosphate acetaldehyde-lyase (EC 4.1.2.4), encoded by HMPREF9581_RS03135 or HMPREF9581_RS10940. MetaNetX MNXR50871.
- 2-Dehydro-3-deoxy-D-gluconate 6-phosphate <=> Glyceraldehyde 3-phosphate + Pyruvate in the cytosol. 2-dehydro-3-deoxy-D-gluconate-6-phosphate (EC 4.1.2.14), encoded by 765083.3.166_1.peg or 765083.3.766_1.peg. MetaNetX MNXR55318.
- Glyceraldehyde 3-phosphate + Sedoheptulose 7-phosphate <=> D-Erythrose 4-phosphate + D-Fructose 6-phosphate in the cytosol. Transaldolase (EC 2.2.1.2), encoded by 765083.3.848_41.peg. KEGG R01827; MetaNetX MNXR104715.
- Sedoheptulose 1,7-bisphosphate <=> Dihydroxyacetone phosphate + D-Erythrose 4-phosphate in the cytosol. Sedoheptulose 1,7-bisphosphate D-glyceraldehyde-3-phosphate-lyase (EC 4.1.2.13), encoded by HMPREF9581_RS11100 or HMPREF9581_RS11040. MetaNetX MNXR2186.
- D-Erythrose 4-phosphate + D-xylulose 5-phosphate(2-) <=> D-Fructose 6-phosphate + Glyceraldehyde 3-phosphate in the cytosol. Transketolase (EC 2.2.1.1), encoded by 765083.3.356_42.peg. KEGG R01830; MetaNetX MNXR104869.
- alpha-D-Ribose 5-phosphate + D-xylulose 5-phosphate(2-) <=> Glyceraldehyde 3-phosphate + Sedoheptulose 7-phosphate in the cytosol. Transketolase (EC 2.2.1.1), encoded by 765083.3.356_42.peg. MetaNetX MNXR104868.
- ATP + Sedoheptulose 7-phosphate => ADP + H+ + Sedoheptulose 1,7-bisphosphate in the cytosol. ATPSedoheptulose 7-phosphate 1-phosphotransferase (EC 2.7.1.11), encoded by WP_002519750.1 or HMPREF9581_RS09050 or WP_032500014.1. MetaNetX MNXR4174.
- alpha-D-Ribose 5-phosphate <=> D-ribulose 5-phosphate(2-) in the cytosol. Ribose-5-Phosphate Isomerase (EC 5.3.1.6), encoded by 765083.3.985_40.peg. MetaNetX MNXR104084.
- ATP + 2-deoxy-D-ribose => 2-deoxy-D-ribose 5-phosphate(2-) + ADP + H+ in the cytosol. Deoxyribokinase (EC 2.7.1.15), encoded by WP_002524936.1 or WP_002515739.1 or HMPREF9581_RS09415 or HMPREF9581_RS03120. Rhea 30874; KEGG R02750; MetaNetX MNXR97781.
- beta-D-glucose 6-phosphate + NADP+ <=> 6-phospho-D-glucono-1,5-lactone + H+ + NADPH in the cytosol. beta-D-Glucose-6-phosphateNADP+ 1-oxoreductase (EC 1.1.1.49), encoded by 765083.3.1014_46.peg. MetaNetX MNXR2456.
- 6-phospho-D-glucono-1,5-lactone + H2O => 6-Phospho-D-gluconate + H+ in the cytosol. 6-Phosphogluconolactonase (EC 3.1.1.31), encoded by 765083.3.1012_31.peg. Rhea 12559; KEGG R02035; MetaNetX MNXR102539.
- 6-Phospho-D-gluconate + NADP+ => CO2 + NADPH + D-ribulose 5-phosphate(2-) in the cytosol. Phosphogluconate Dehydrogenase (EC 1.1.1.351, 1.1.1.44), encoded by 765083.3.979_18.peg. Rhea 10119; KEGG R01528; MetaNetX MNXR100389.
- D-Glucose 6-phosphate + NADP+ => 6-phospho-D-glucono-1,5-lactone + H+ + NADPH in the cytosol. glucose 6-phosphate dehydrogenase, encoded by 765083.3.1014_46.peg.
- Sedoheptulose + ATP <=> Sedoheptulose 1-phosphate + ADP + H+ in the cytosol. ATP:Sedoheptulose 1-Phosphotransferase (EC 2.7.1.3), encoded by HMPREF9581_RS04125. KEGG R03819.
- ATP + D-ribose => ADP + H+ + alpha-D-Ribose 5-phosphate in the cytosol. Ribokinase (EC 2.7.1.15), encoded by WP_002524936.1 or HMPREF9581_RS09415 or HMPREF9581_RS03120 or WP_002515739.1. MetaNetX MNXR103431.
- ATP + alpha-D-Ribose 5-phosphate <=> AMP + H+ + 5-Phospho-alpha-D-ribose 1-diphosphate in the cytosol. Phosphoribosylpyrophosphate Synthetase (EC 2.7.6.1), encoded by WP_002513271.1 or HMPREF9581_RS06980. MetaNetX MNXR103215.
- ATP + L-Ribulose => ADP + H+ + L-Ribulose 5-phosphate in the cytosol. L-ribulokinase (L-ribulose) (EC 2.7.1.16), encoded by HMPREF9581_RS09660 or HMPREF9581_RS09650 or WP_002519768.1. MetaNetX MNXR5448.
- ATP + D-xylulose => ADP + H+ + D-xylulose 5-phosphate(2-) in the cytosol. Xylulokinase (EC 2.7.1.17), encoded by WP_002524553.1. KEGG R01639; MetaNetX MNXR105255.

Subsystem: Pentose phosphate pathway